One subsystem of tissueModel_scramble (opencobra/cobratoolbox), a genome-scale metabolic model of Homo sapiens: 9 reactions and 20 genes.

1. D sorbitol reductase, EC 1.1.1.19, 1.1.1.2, 1.1.1.21
   glc-D + H+ + NADPH => NADP+ + sbt-D  (cytosol)
   Genes: (AKR7A2) or (AKR1A1) or (AKR1B1) or (AKR1A1)

2. D sorbitol dehydrogenase  D fructose producing, EC 1.1.1.14, 1.1.1.15
   NAD+ + sbt-D => D-Fructose + H+ + NADH  (cytosol)
   Genes: SORD

3. Hexokinase (D-fructose:ATP), EC 2.7.1.1, 2.7.1.4
   ATP C10H12N5O13P3 + D-Fructose => ADP C10H12N5O10P2 + D-Fructose 6-phosphate + H+  (cytosol)
   Genes: (GCK) or (GCK) or (HK1) or (HK1) or (HK3) or (HK1) or (HK2) or (GCK) or (HK1) or (HKDC1) or (HK1)

4. Mannose-6-phosphate isomerase, EC 5.3.1.8
   D-Fructose 6-phosphate => D-Mannose 6-phosphate  (cytosol)
   Genes: MPI

5. 6 phosphofructo 2 kinase, EC 2.7.1.105
   ATP C10H12N5O13P3 + D-Fructose 6-phosphate => ADP C10H12N5O10P2 + D Fructose 2 6 bisphosphate C6H10O12P2 + H+  (cytosol)
   Genes: (PFKFB4) or (PFKFB1) or (PFKFB3) or (PFKFB2)

6. Fructose 2 6 bisphosphate 2 phosphatase, EC 3.1.3.46
   D Fructose 2 6 bisphosphate C6H10O12P2 + H2O => D-Fructose 6-phosphate + Phosphate  (cytosol)
   Genes: (FBP1) or (PFKFB4) or (PFKFB1) or (PFKFB3) or (PFKFB2) or (FBP2)

7. Ketohexokinase, EC 2.7.1.3
   ATP C10H12N5O13P3 + D-Fructose => ADP C10H12N5O10P2 + D-Fructose 1-phosphate + H+  (cytosol)
   Genes: (KHK) or (KHK)

8. D Fructose 1 phosphate D glyceraldehyde 3 phosphate lyase, EC 4.1.2.13
   D-Fructose 1-phosphate => Dihydroxyacetone phosphate + D-Glyceraldehyde  (cytosol)
   Genes: (ALDOA) or (ALDOA) or (ALDOA) or (ALDOB) or (ALDOC)

9. Triokinase, EC 2.7.1.28
   ATP C10H12N5O13P3 + D-Glyceraldehyde => ADP C10H12N5O10P2 + Glyceraldehyde 3-phosphate + H+  (cytosol)

Subsystem: Fructose and Mannose Metabolism